One subsystem of AGORA2 Escherichia coli KTE64, a genome-scale metabolic model of Escherichia coli KTE64, version 2.01: 8 reactions and 18 genes.

reaction | equation | compartment | EC | gene rule | PMID
Aminobutyraldehyde Dehydrogenase | 4-Aminobutanal + H2O + NAD+ => 4-Aminobutanoate + 2 H+ + NADH | cytosol | 1.2.1.-, 1.2.1.19, 1.2.1.3 | (WP_000183978.1 or WP_001075711.1 or WP_000153502.1 or WP_000115945.1) or A1U1_RS17590 or (A1U1_RS06900 or WP_001289165.1 or WP_000799956.1) or A1U1_RS17725 | -
4-Aminobutyraldehyde:nad[c]+ oxidoreductase | 4-Aminobutanal + H2O + NADP+ <=> 4-Aminobutanoate + 2 H+ + NADPH | cytosol | 1.2.1.3 | WP_000183978.1 or WP_000153502.1 or WP_000115945.1 or WP_001075711.1 | -
Aspartate 1-Decarboxylase | L-aspartate + H+ => beta-alanine + CO2 | cytosol | 4.1.1.11, 4.1.1.15 | 1182671.3.4898.peg | -
beta-Alanyl-N(pai)-methyl-L-histidine hydrolase | Anserine + H2O <=> 3-Methylhistidine + beta-alanine | cytosol | - | WP_000444542.1 | -
N-(D-1-carboxyethyl)-beta-alanine:NAD+ oxidoreductase(beta-alanine-forming) | beta-Alanopine + H2O + NAD+ <=> beta-alanine + H+ + NADH + Pyruvate | cytosol | - | A1U1_RS0125965 or WP_001487721.1 | -
N-Acetyl-beta-alanine amidohydrolase | H2O + N-Acetyl-beta-alanine <=> Acetate + beta-alanine | cytosol | - | WP_001324786.1 or A1U1_RS21755 or WP_000271170.1 | -
beta-Alanyl-CoA cmmonia-lyase | beta-Alanyl-CoA <=> H+ + Ammonium + acryloyl-CoA(4-) | cytosol | - | WP_001230087.1 or A1U1_RS03955 | -
Beta-Aminopropion Aldehyde:NAD+ Oxidoreductase | beta-Aminopropion aldehyde + H2O + NAD+ => beta-alanine + 2 H+ + NADH | cytosol | - | (WP_001075711.1 or WP_000115945.1 or WP_000153502.1 or WP_000183978.1) or A1U1_RS17725 | -

Genes: WP_000183978.1, WP_001075711.1, WP_000153502.1, WP_000115945.1, A1U1_RS17590, A1U1_RS06900, WP_001289165.1, WP_000799956.1, A1U1_RS17725, 1182671.3.4898.peg, WP_001230087.1, A1U1_RS03955, WP_000444542.1, A1U1_RS0125965, WP_001487721.1, WP_001324786.1, A1U1_RS21755, WP_000271170.1

Subsystem: Beta-alanine metabolism